One subsystem of EMBL GEMs Prevotella bryantii B14, a genome-scale metabolic model of Prevotella bryantii B14: 3 reactions and 1 gene.
The model file names no subsystems; reactions are grouped by the subsystem or pathway that their identifiers have in BiGG, VMH, KEGG or MetaCyc, so a group may be only a fragment of its pathway.

- 149 H2O + Galactomannan (n=600 repeat units mannose, alpha-1,4 man) → 150 Galactomannan(n=4 repeat units mannose, alpha-1,4 man) in the extracellular space. Hydrolysis of galactomannan (extracellular), encoded by WP_006282897.1.
- 99 H2O + Galactomannan (n=600 repeat units mannose, alpha-1,4 man) → 100 Galactomannan(n=6 repeat units mannose, alpha-1,4 man) in the extracellular space. Hydrolysis of galactomannan (extracellular), encoded by WP_006282897.1.
- 124 H2O + Galactomannan (n=600 repeat units mannose, alpha-1,4 man) → 75 Galactomannan(n=4 repeat units mannose, alpha-1,4 man) + 50 Galactomannan(n=6 repeat units mannose, alpha-1,4 man) in the extracellular space. Hydrolysis of galactomannan (extracellular), encoded by WP_006282897.1.

Subsystem: Mannan Metabolism